One subsystem of Human (HanhanXioyoge/ECOMAP), a genome-scale metabolic model of Homo sapiens: 4642 reactions and 648 genes (part 10 of 20).
The model file names no subsystems; reactions are grouped by the subsystem or pathway that their identifiers have in BiGG, VMH, KEGG or MetaCyc, so a group may be only a fragment of its pathway.

- chondroitin sulfate A (GalNAc4S-GlcA) proteoglycan [extracellular] → chondroitin sulfate A (GalNAc4S-GlcA) proteoglycan [lysosome]. MAR07500, no gene assigned.
- chondroitin sulfate B - dermatan sulfate (IdoA2S-GalNAc4S) proteoglycan [Golgi apparatus] → chondroitin sulfate B - dermatan sulfate (IdoA2S-GalNAc4S) proteoglycan [extracellular]. MAR07511, no gene assigned.
- chondroitin sulfate B - dermatan sulfate (IdoA2S-GalNAc4S) proteoglycan [extracellular] → chondroitin sulfate B - dermatan sulfate (IdoA2S-GalNAc4S) proteoglycan [lysosome]. MAR07512, no gene assigned.
- chondroitin sulfate C (GalNAc6S-GlcA) proteoglycan [Golgi apparatus] → chondroitin sulfate C (GalNAc6S-GlcA) proteoglycan [extracellular]. MAR07523, no gene assigned.
- chondroitin sulfate C (GalNAc6S-GlcA) proteoglycan [extracellular] → chondroitin sulfate C (GalNAc6S-GlcA) proteoglycan [lysosome]. MAR07524, no gene assigned.
- chondroitin sulfate D (GlcNAc6S-GlcA2S) proteoglycan [Golgi apparatus] → chondroitin sulfate D (GlcNAc6S-GlcA2S) proteoglycan [extracellular]. MAR07539, no gene assigned.
- chondroitin sulfate D (GlcNAc6S-GlcA2S) proteoglycan [extracellular] → chondroitin sulfate D (GlcNAc6S-GlcA2S) proteoglycan [lysosome]. MAR07540, no gene assigned.
- chondroitin sulfate E (GalNAc4,6diS-GlcA) proteoglycan [Golgi apparatus] → chondroitin sulfate E (GalNAc4,6diS-GlcA) proteoglycan [extracellular]. MAR07555, no gene assigned.
- chondroitin sulfate E (GalNAc4,6diS-GlcA) proteoglycan [extracellular] → chondroitin sulfate E (GalNAc4,6diS-GlcA) proteoglycan [lysosome]. MAR07556, no gene assigned.
- PA6 [Golgi apparatus] → PA6 [extracellular]. MAR07579, no gene assigned.
- PA6 [extracellular] → PA6 [lysosome]. MAR07581, no gene assigned.
- n2m2nmasn [Golgi apparatus] ⇌ n2m2nmasn [extracellular]. MAR07583, no gene assigned.
- n2m2nmasn [extracellular] → n2m2nmasn [lysosome]. MAR07584, no gene assigned.
- 2-acetyl-1-alkyl-sn-glycero-3-phosphocholine [cytosol] ⇌ 2-acetyl-1-alkyl-sn-glycero-3-phosphocholine [extracellular]. MAR07608, no gene assigned.
- 1-organyl-2-lyso-sn-glycero-3-phosphocholine [cytosol] ⇌ 1-organyl-2-lyso-sn-glycero-3-phosphocholine [extracellular]. MAR07609, no gene assigned.
- 3 5-hydroxy-L-tryptophan [cytosol] + 2 ATP [cytosol] + 2 H2O [cytosol] → 3 5-hydroxy-L-tryptophan [extracellular] + 2 ADP [cytosol] + 2 H+ [cytosol] + 2 Pi [cytosol]. MAR07634, encoded by SLC18A1 or SLC18A2.
- 3 adrenaline [cytosol] + 2 ATP [cytosol] + 2 H2O [cytosol] → 2 ADP [cytosol] + 3 adrenaline [extracellular] + 2 H+ [cytosol] + 2 Pi [cytosol]. MAR07635, encoded by SLC18A1 or SLC18A2.
- adrenaline [cytosol] ⇌ adrenaline [extracellular]. MAR09192, encoded by SLC22A2 or SLC29A4 or SLC22A1.
- apoC-lys [cytosol] ⇌ apoC-lys [extracellular]. MAR07660, no gene assigned.
- 1-methylnicotinamide [cytosol] + ATP [cytosol] + H2O [cytosol] → 1-methylnicotinamide [extracellular] + ADP [cytosol] + H+ [cytosol] + Pi [cytosol]. MAR07679, no gene assigned.
- 1-methylnicotinamide [cytosol] ⇌ 1-methylnicotinamide [extracellular]. MAR09618, encoded by SLC22A2 or SLC22A1.
- PNP [cytosol] ⇌ PNP [extracellular]. MAR07690, no gene assigned.
- ATP [cytosol] + cAMP [cytosol] + H2O [cytosol] → ADP [cytosol] + cAMP [extracellular] + H+ [cytosol] + Pi [cytosol]. MAR07691, encoded by ABCC5 or ABCC11 or ABCC4.
- ATP [cytosol] + cGMP [cytosol] + H2O [cytosol] → ADP [cytosol] + cGMP [extracellular] + H+ [cytosol] + Pi [cytosol]. MAR07692, encoded by ABCC5 or ABCC11 or ABCC4.
- heme [cytosol] ⇌ heme [extracellular]. MAR07735, encoded by SLC46A1.
- NAD+ [cytosol] → NAD+ [extracellular]. MAR07774, no gene assigned.
- ADP [cytosol] → ADP [extracellular]. MAR07781, no gene assigned.
- CTP [cytosol] → CTP [extracellular]. MAR07787, no gene assigned.
- CO [cytosol] ⇌ CO [extracellular]. MAR07798, no gene assigned.
- ethanolamine [cytosol] ⇌ ethanolamine [extracellular]. MAR07896, no gene assigned.
- ITP [cytosol] ⇌ ITP [extracellular]. MAR07898, no gene assigned.
- dITP [cytosol] ⇌ dITP [extracellular]. MAR07900, no gene assigned.
- Na+ [extracellular] + selenate [extracellular] → Na+ [cytosol] + selenate [cytosol]. MAR07904, encoded by SLC13A1.
- ADP-ribose [cytosol] ⇌ ADP-ribose [extracellular]. MAR07905, encoded by CD38.
- dihydroneopterin [cytosol] ⇌ dihydroneopterin [extracellular]. MAR07906, no gene assigned.
- 6beta-hydroxytestosterone [cytosol] ⇌ 6beta-hydroxytestosterone [extracellular]. MAR07961, no gene assigned.
- ATP [cytosol] + estrone-glucuronide [cytosol] + H2O [cytosol] → ADP [cytosol] + estrone-glucuronide [extracellular] + H+ [cytosol] + Pi [cytosol]. MAR07964, encoded by ABCC3.
- androsterone-glucuronide [cytosol] + ATP [cytosol] + H2O [cytosol] → ADP [cytosol] + androsterone-glucuronide [extracellular] + H+ [cytosol] + Pi [cytosol]. MAR07967, encoded by ABCC1.
- 5alpha-dihydrotestosterone-sulfate [cytosol] ⇌ 5alpha-dihydrotestosterone-sulfate [extracellular]. MAR07975, no gene assigned.
- testosterone sulfate [cytosol] ⇌ testosterone sulfate [extracellular]. MAR07979, no gene assigned.
- ATP [cytosol] + etiocholan-3alpha-ol-17-one 3-glucuronide [cytosol] + H2O [cytosol] → ADP [cytosol] + etiocholan-3alpha-ol-17-one 3-glucuronide [extracellular] + H+ [cytosol] + Pi [cytosol]. MAR07982, encoded by ABCC1.
- 16-glucuronide-estriol [cytosol] + ATP [cytosol] + H2O [cytosol] → 16-glucuronide-estriol [extracellular] + ADP [cytosol] + H+ [cytosol] + Pi [cytosol]. MAR07986, encoded by ABCC1.
- 5alpha-dihydrotestosterone-glucuronide [cytosol] + ATP [cytosol] + H2O [cytosol] → 5alpha-dihydrotestosterone-glucuronide [extracellular] + ADP [cytosol] + H+ [cytosol] + Pi [cytosol]. MAR07990, encoded by ABCC1.
- vitamin D2 [cytosol] ⇌ vitamin D2 [extracellular]. MAR07994, no gene assigned.
- 25-hydroxyvitamin D2 [cytosol] ⇌ 25-hydroxyvitamin D2 [extracellular]. MAR07997, no gene assigned.
- calcidiol [cytosol] ⇌ calcidiol [extracellular]. MAR08010, no gene assigned.
- [protein]-L-lysine [cytosol] ⇌ [protein]-L-lysine [extracellular]. MAR08023, no gene assigned.
- [protein]-L-lysine [extracellular] ⇌ [protein]-L-lysine [nucleus]. Peptide (Lysine) Nuclear Transport via Diffusion (EC 3.1.4.17), no gene assigned.
- [protein]-L-lysine [cytosol] ⇌ [protein]-L-lysine [nucleus]. MAR08024, no gene assigned.
- debrisoquin [cytosol] ⇌ debrisoquin [extracellular]. MAR08031, encoded by SLC22A2.
- 4-hydroxy-debrisoquine [cytosol] ⇌ 4-hydroxy-debrisoquine [extracellular]. MAR08033, no gene assigned.
- 4-nitrocatechol [cytosol] ⇌ 4-nitrocatechol [extracellular]. MAR08035, no gene assigned.
- coumarin [cytosol] ⇌ coumarin [extracellular]. MAR08039, no gene assigned.
- umbelliferone [cytosol] ⇌ umbelliferone [extracellular]. MAR08041, no gene assigned.
- antipyrine [cytosol] ⇌ antipyrine [extracellular]. MAR08042, no gene assigned.
- edaravone [cytosol] ⇌ edaravone [extracellular]. MAR08044, no gene assigned.
- omeprazole [cytosol] ⇌ omeprazole [extracellular]. MAR08045, no gene assigned.
- 5-hydroxy-omeprazole [cytosol] ⇌ 5-hydroxy-omeprazole [extracellular]. MAR08047, no gene assigned.
- paclitaxel [cytosol] ⇌ paclitaxel [extracellular]. MAR08048, no gene assigned.
- 6-hydroxypaclitaxel [cytosol] ⇌ 6-hydroxypaclitaxel [extracellular]. MAR08050, no gene assigned.
- tolbutamide [cytosol] ⇌ tolbutamide [extracellular]. MAR08051, no gene assigned.
- 4-hydroxy-tolbutamide [cytosol] ⇌ 4-hydroxy-tolbutamide [extracellular]. MAR08053, no gene assigned.
- nifedipine [cytosol] ⇌ nifedipine [extracellular]. MAR08054, no gene assigned.
- hydroxy-nifedipine [cytosol] ⇌ hydroxy-nifedipine [extracellular]. MAR08056, no gene assigned.
- ebastine [cytosol] ⇌ ebastine [extracellular]. MAR08057, no gene assigned.
- hydroxylated-ebastine [cytosol] ⇌ hydroxylated-ebastine [extracellular]. MAR08061, no gene assigned.
- deoxyribose [cytosol] ⇌ deoxyribose [extracellular]. MAR08073, no gene assigned.
- 2-methylcitrate [cytosol] ⇌ 2-methylcitrate [extracellular]. MAR08079, no gene assigned.
- 3,4-dihydroxyphenylethyleneglycol [cytosol] ⇌ 3,4-dihydroxyphenylethyleneglycol [extracellular]. MAR08080, no gene assigned.
- norepinephrine sulfate [cytosol] → norepinephrine sulfate [extracellular]. MAR08095, no gene assigned.
- 4-nitrophenyl-sulfate [cytosol] ⇌ 4-nitrophenyl-sulfate [extracellular]. MAR08101, no gene assigned.
- 4-pyridoxate [cytosol] + ATP [cytosol] + H2O [cytosol] → 4-pyridoxate [extracellular] + ADP [cytosol] + H+ [cytosol] + Pi [cytosol]. MAR08103, no gene assigned.
- 5-alpha-dihydrotestosterone [cytosol] ⇌ 5-alpha-dihydrotestosterone [extracellular]. MAR08104, no gene assigned.
- gal-glcnac-gal-globoside [cytosol] ⇌ gal-glcnac-gal-globoside [extracellular]. MAR08154, no gene assigned.
- sialyl(1,3)-sialyl(2,6)-galactosylgloboside [cytosol] ⇌ sialyl(1,3)-sialyl(2,6)-galactosylgloboside [extracellular]. MAR08158, no gene assigned.
- sialyl(2,3)-sialyl(2,6)-galactosylgloboside [cytosol] ⇌ sialyl(2,3)-sialyl(2,6)-galactosylgloboside [extracellular]. MAR08161, no gene assigned.
- disialylgalactosylgloboside [cytosol] ⇌ disialylgalactosylgloboside [extracellular]. MAR08164, no gene assigned.
- digalactosylceramidesulfate [cytosol] ⇌ digalactosylceramidesulfate [extracellular]. MAR08214, no gene assigned.
- fucosyl-galactosylgloboside [cytosol] ⇌ fucosyl-galactosylgloboside [extracellular]. MAR08223, no gene assigned.
- acetyl-CoA [cytosol] ⇌ acetyl-CoA [Golgi apparatus]. MAR08225, encoded by SLC33A1.
- 9-O-acetylated-GD3 [cytosol] ⇌ 9-O-acetylated-GD3 [extracellular]. MAR08229, no gene assigned.
- 9-O-acetylated-GT3 [cytosol] ⇌ 9-O-acetylated-GT3 [extracellular]. MAR08231, no gene assigned.
- sphinganine-1-phosphate [cytosol] ⇌ sphinganine-1-phosphate [extracellular]. MAR08240, no gene assigned.
- sphingosylphosphorylcholine [cytosol] ⇌ sphingosylphosphorylcholine [extracellular]. MAR08247, no gene assigned.
- galgalgalthcrm heparan sulfate [cytosol] ⇌ galgalgalthcrm heparan sulfate [extracellular]. MAR08253, no gene assigned.
- fucacgalfucgalacglcgalgluside heparan sulfate [cytosol] ⇌ fucacgalfucgalacglcgalgluside heparan sulfate [extracellular]. MAR08266, no gene assigned.
- fucgalfucgalacglcgalgluside heparan sulfate [cytosol] ⇌ fucgalfucgalacglcgalgluside heparan sulfate [extracellular]. MAR08270, no gene assigned.
- glycolipid [cytosol] ⇌ glycolipid [extracellular]. MAR08273, no gene assigned.
- galfuc12gal14acglcgalgluside heparan sulfate [cytosol] ⇌ galfuc12gal14acglcgalgluside heparan sulfate [extracellular]. MAR08283, no gene assigned.
- type III A glycolipid [cytosol] ⇌ type III A glycolipid [extracellular]. MAR08290, no gene assigned.
- type [cytosol] ⇌ type [extracellular]. MAR08297, no gene assigned.
- galfucgalacglcgal14acglcgalgluside heparan sulfate [cytosol] ⇌ galfucgalacglcgal14acglcgalgluside heparan sulfate [extracellular]. MAR08300, no gene assigned.
- galgalfucfucgalacglcgalacglcgal14acglcgalgluside heparan sulfate [cytosol] ⇌ galgalfucfucgalacglcgalacglcgal14acglcgalgluside heparan sulfate [extracellular]. MAR08304, no gene assigned.
- fucfucfucgalacglc13galacglcgal14acglcgalgluside heparan sulfate [cytosol] ⇌ fucfucfucgalacglc13galacglcgal14acglcgalgluside heparan sulfate [extracellular]. MAR08311, no gene assigned.
- fucfuc132galacglcgal14acglcgalgluside heparan sulfate [cytosol] ⇌ fucfuc132galacglcgal14acglcgalgluside heparan sulfate [extracellular]. MAR08313, no gene assigned.
- fucfucfucgalacglcgal14acglcgalgluside heparan sulfate [cytosol] ⇌ fucfucfucgalacglcgal14acglcgalgluside heparan sulfate [extracellular]. MAR08315, no gene assigned.
- IV3Neu5Ac,III4Fuc-Lc4Cer [cytosol] ⇌ IV3Neu5Ac,III4Fuc-Lc4Cer [extracellular]. MAR08321, no gene assigned.
- lacto-N-fucopentaosyl-III-ceramide [cytosol] ⇌ lacto-N-fucopentaosyl-III-ceramide [extracellular]. MAR08324, no gene assigned.
- 3,8-LD1 [cytosol] ⇌ 3,8-LD1 [extracellular]. MAR08329, no gene assigned.
- III3Fuc-nLc6Cer [cytosol] ⇌ III3Fuc-nLc6Cer [extracellular]. MAR08336, no gene assigned.
- VI3NeuAc-nLc6Cer [cytosol] ⇌ VI3NeuAc-nLc6Cer [extracellular]. MAR08339, no gene assigned.
- L-arabinose [cytosol] ⇌ L-arabinose [extracellular]. MAR08340, no gene assigned.
- L-arabitol [cytosol] → L-arabitol [extracellular]. MAR08343, no gene assigned.
- chitin-component [cytosol] ⇌ chitin-component [extracellular]. MAR08374, no gene assigned.
- H2O2 [cytosol] ⇌ H2O2 [extracellular]. MAR08408, no gene assigned.
- 2,6-dimethylheptanoyl-carnitine [cytosol] ⇌ 2,6-dimethylheptanoyl-carnitine [extracellular]. MAR08420, no gene assigned.
- 1-alkyl-2-lysoglycerol-3-phosphocholine [cytosol] ⇌ 1-alkyl-2-lysoglycerol-3-phosphocholine [extracellular]. MAR08520, no gene assigned.
- tyramine-O-sulfate [cytosol] → tyramine-O-sulfate [extracellular]. MAR08536, no gene assigned.
- maltodecaose [cytosol] ⇌ maltodecaose [extracellular]. MAR08567, no gene assigned.
- maltose [cytosol] ⇌ maltose [extracellular]. MAR08586, encoded by SLC2A3.
- androsterone [cytosol] ⇌ androsterone [extracellular]. MAR08593, no gene assigned.
- limonene [cytosol] ⇌ limonene [extracellular]. MAR08595, no gene assigned.
- (-)-trans-carveol [cytosol] ⇌ (-)-trans-carveol [extracellular]. MAR08597, no gene assigned.
- perillyl alcohol [cytosol] ⇌ perillyl alcohol [extracellular]. MAR08599, no gene assigned.
- (+)-alpha-pinene [cytosol] ⇌ (+)-alpha-pinene [extracellular]. MAR08600, no gene assigned.
- alpha-pinene-oxide [cytosol] ⇌ alpha-pinene-oxide [extracellular]. MAR08602, no gene assigned.
- aquacob(III)alamin [extracellular] → aquacob(III)alamin [cytosol]. MAR08612, no gene assigned.
- cytosine [cytosol] ⇌ cytosine [extracellular]. MAR08636, encoded by SLC29A2.
- cortisol [cytosol] ⇌ cortisol [extracellular]. MAR08678, no gene assigned.
- corticosterone [cytosol] ⇌ corticosterone [extracellular]. MAR08679, no gene assigned.
- 3-mercaptolactate-cysteine-disulfide [cytosol] → 3-mercaptolactate-cysteine-disulfide [extracellular]. MAR08686, no gene assigned.
- beta-carotene [cytosol] ⇌ beta-carotene [extracellular]. MAR08696, no gene assigned.
- dopamine-3-O-sulfate [cytosol] → dopamine-3-O-sulfate [extracellular]. MAR08723, no gene assigned.
- 3 Na+ [extracellular] + selenate [extracellular] → 3 Na+ [cytosol] + selenate [cytosol]. MAR08732, encoded by SLC13A1.
- D-tagatose [extracellular] → D-tagatose [cytosol]. MAR08760, no gene assigned.
- phenylacetylglutamine [cytosol] ⇌ phenylacetylglutamine [extracellular]. MAR08797, no gene assigned.
- dehydroascorbic acid [cytosol] ⇌ dehydroascorbic acid [extracellular]. MAR08846, encoded by SLC2A3 or SLC2A1 or SLC2A4.
- 3,5,3-triiodothyronine-4-sulfate [cytosol] → 3,5,3-triiodothyronine-4-sulfate [extracellular]. MAR08849, no gene assigned.
- ATP [cytosol] + H2O [cytosol] + testosterone glucuronide [cytosol] → ADP [cytosol] + H+ [cytosol] + Pi [cytosol] + testosterone glucuronide [extracellular]. MAR08850, encoded by ABCC1.
- testosterone [cytosol] ⇌ testosterone [extracellular]. MAR08852, no gene assigned.
- 3 Na+ [extracellular] + thiosulfate [extracellular] → 3 Na+ [cytosol] + thiosulfate [cytosol]. MAR08853, encoded by SLC13A1.
- thromboxane A2 [cytosol] ⇌ thromboxane A2 [extracellular]. MAR08854, no gene assigned.
- 12-hydroxydodecanoic acid [cytosol] ⇌ 12-hydroxydodecanoic acid [extracellular]. MAR08863, no gene assigned.
- 14-hydroxytetradecanoic acid [cytosol] ⇌ 14-hydroxytetradecanoic acid [extracellular]. MAR08864, no gene assigned.
- 19-hydroxytestosterone [cytosol] ⇌ 19-hydroxytestosterone [extracellular]. MAR08866, no gene assigned.
- aflatoxin B1-exo-8,9-epoxide [cytosol] ⇌ aflatoxin B1-exo-8,9-epoxide [extracellular]. MAR08869, no gene assigned.
- estradiol-17beta [cytosol] ⇌ estradiol-17beta [extracellular]. MAR08870, no gene assigned.
- IV3NeuAc,III3Fuc-nLc4Cer [cytosol] ⇌ IV3NeuAc,III3Fuc-nLc4Cer [extracellular]. MAR08873, no gene assigned.
- globoside [cytosol] ⇌ globoside [extracellular]. MAR08878, no gene assigned.
- GD1beta [cytosol] ⇌ GD1beta [extracellular]. MAR08881, no gene assigned.
- GD1c [cytosol] ⇌ GD1c [extracellular]. MAR08883, no gene assigned.
- betaine [extracellular] + 2 Na+ [extracellular] → betaine [cytosol] + 2 Na+ [cytosol]. MAR08889, encoded by SLC6A12.
- ATP [cytosol] + H2O [cytosol] + K+ [extracellular] → ADP [cytosol] + H+ [cytosol] + K+ [cytosol] + Pi [cytosol]. MAR08892 (EC 3.6.3.10), encoded by (ATP4A and ATP4B) or (ATP12A and ATP4B).
- glycerate [cytosol] → glycerate [extracellular]. MAR08893, no gene assigned.
- GP1calpha [cytosol] ⇌ GP1calpha [extracellular]. MAR08896, no gene assigned.
- GP1c [cytosol] ⇌ GP1c [extracellular]. MAR08898, no gene assigned.
- GQ1balpha [cytosol] ⇌ GQ1balpha [extracellular]. MAR08899, no gene assigned.
- GQ1b [cytosol] ⇌ GQ1b [extracellular]. MAR08901, no gene assigned.
- GT1a [cytosol] ⇌ GT1a [extracellular]. MAR08903, no gene assigned.
- 4-hydroxy-17beta-estradiol [cytosol] ⇌ 4-hydroxy-17beta-estradiol [extracellular]. MAR08905, no gene assigned.
- 4-hydroxyphenylacetate [cytosol] ⇌ 4-hydroxyphenylacetate [extracellular]. MAR08907, no gene assigned.
- lactose [Golgi apparatus] → lactose [cytosol]. MAR08913, no gene assigned.
- lactose [cytosol] ⇌ lactose [lysosome]. MAR08763, no gene assigned.
- Na+ [extracellular] + NH3 [cytosol] → Na+ [cytosol] + NH3 [extracellular]. MAR08925, encoded by SLC9A3 or SLC9A1 or SLC9A2.
- (1R,2S)-naphthalene 1,2-oxide [cytosol] ⇌ (1R,2S)-naphthalene 1,2-oxide [extracellular]. MAR08927, no gene assigned.
- progesterone [cytosol] ⇌ progesterone [extracellular]. MAR08931, no gene assigned.
- XTP [cytosol] ⇌ XTP [extracellular]. MAR09173, no gene assigned.
- itaconate [cytosol] ⇌ itaconate [extracellular]. MAR09175, no gene assigned.
- estriol [cytosol] ⇌ estriol [extracellular]. MAR09176, no gene assigned.
- D-arginine [cytosol] ⇌ D-arginine [extracellular]. MAR09182, no gene assigned.
- ADP-glucose [cytosol] ⇌ ADP-glucose [extracellular]. MAR09183, no gene assigned.
- ADP-mannose [cytosol] ⇌ ADP-mannose [extracellular]. MAR09184, no gene assigned.
- D-ribulose [cytosol] ⇌ D-ribulose [extracellular]. MAR09185, no gene assigned.
- glucose-1,6-bisphosphate [cytosol] ⇌ glucose-1,6-bisphosphate [extracellular]. MAR09187, no gene assigned.
- hyodeoxycholate [cytosol] ⇌ hyodeoxycholate [extracellular]. MAR09188, no gene assigned.
- glycodeoxycholate [cytosol] ⇌ glycodeoxycholate [extracellular]. MAR09189, no gene assigned.
- agmatine [cytosol] ⇌ agmatine [extracellular]. MAR09193, encoded by SLC22A2.
- 2 Na+ [extracellular] + pantothenate [extracellular] → 2 Na+ [cytosol] + pantothenate [cytosol]. MAR09607, encoded by SLC5A6.
- lipoic acid [extracellular] + 2 Na+ [extracellular] → lipoic acid [cytosol] + 2 Na+ [cytosol]. MAR09608, encoded by SLC5A6.
- Na+ [extracellular] + succinate [extracellular] → Na+ [cytosol] + succinate [cytosol]. MAR09610, encoded by SLC13A2.
- L-iduronic acid [cytosol] → L-iduronic acid [extracellular]. MAR09636, no gene assigned.
- 4-aminobutanal [cytosol] ⇌ 4-aminobutanal [extracellular]. MAR09638, no gene assigned.
- alloxan [cytosol] ⇌ alloxan [extracellular]. MAR09639, no gene assigned.
- sphingosine [cytosol] ⇌ sphingosine [extracellular]. MAR09641, no gene assigned.
- ADP-ribose-2-phosphate [cytosol] ⇌ ADP-ribose-2-phosphate [extracellular]. MAR09642, no gene assigned.
- G00040 [cytosol] ⇌ G00040 [extracellular]. MAR09643, no gene assigned.
- G00079 [cytosol] ⇌ G00079 [extracellular]. MAR09644, no gene assigned.
- G00082 [cytosol] ⇌ G00082 [extracellular]. MAR09645, no gene assigned.
- V3(NeuAc)2-Gb5Cer [cytosol] ⇌ V3(NeuAc)2-Gb5Cer [extracellular]. MAR09647, no gene assigned.
- G00086 [cytosol] ⇌ G00086 [extracellular]. MAR09651, no gene assigned.
- homovanillate [cytosol] → homovanillate [extracellular]. MAR09652, no gene assigned.
- 4-hydroxyretinoic acid [cytosol] ⇌ 4-hydroxyretinoic acid [extracellular]. MAR09656, no gene assigned.
- 3-deoxy-D-glycero-D-galacto-2-nonulosonic acid [cytosol] ⇌ 3-deoxy-D-glycero-D-galacto-2-nonulosonic acid [extracellular]. MAR09657, no gene assigned.
- eumelanin [cytosol] ⇌ eumelanin [extracellular]. MAR09659, no gene assigned.
- glycogen [cytosol] ⇌ glycogen [extracellular]. MAR09728, no gene assigned.
- D-glucitol [cytosol] ⇌ D-glucitol [extracellular]. MAR04312, encoded by ARCN1 or COPE or COPB1 or COPG2 or COPG1 or COPB2.
- creatine-phosphate [mitochondria] → creatine-phosphate [cytosol]. MAR08430, no gene assigned.
- creatine-phosphate [cytosol] ⇌ creatine-phosphate [extracellular]. Transport of Creatine Phosphate, Extracellular (Assumed Diffusion), no gene assigned.
- (S)-3-sulfolactate [mitochondria] → (S)-3-sulfolactate [cytosol]. MAR08070, no gene assigned.
- (S)-3-sulfolactate [cytosol] → (S)-3-sulfolactate [extracellular]. MAR08071, no gene assigned.
- SAM [cytosol] → SAM [mitochondria]. MAR09015, encoded by SLC25A26.
- CDP [cytosol] → CDP [mitochondria]. MAR09019, no gene assigned.
- FAD [cytosol] → FAD [mitochondria]. MAR09020, encoded by SLC25A32.
- pentanoyl-CoA [cytosol] ⇌ pentanoyl-CoA [mitochondria]. MAR00166, no gene assigned.
- heptanoyl-CoA [cytosol] ⇌ heptanoyl-CoA [mitochondria]. MAR00172, no gene assigned.
- octanoyl-CoA [cytosol] ⇌ octanoyl-CoA [mitochondria]. MAR00175, no gene assigned.
- nonanoyl-CoA [cytosol] ⇌ nonanoyl-CoA [mitochondria]. MAR00178, no gene assigned.
- decanoyl-CoA [cytosol] ⇌ decanoyl-CoA [mitochondria]. MAR00182, no gene assigned.
- undecanoyl-CoA [cytosol] ⇌ undecanoyl-CoA [mitochondria]. MAR00185, no gene assigned.
- acyl-CoA pool [cytosol] → acyl-CoA pool [mitochondria]. MAR00578, no gene assigned.
- CL pool [cytosol] ⇌ CL pool [mitochondria]. MAR00587, no gene assigned.
- 5(S)-HPETE [cytosol] ⇌ 5(S)-HPETE [mitochondria]. MAR00962, no gene assigned.
- 5-oxo-6-trans-LTB4 [cytosol] ⇌ 5-oxo-6-trans-LTB4 [mitochondria]. MAR01145, no gene assigned.
- 3-oxo-10(R)-hydroxy-octadeca-(6E,8E,12Z)-trienoate [cytosol] ⇌ 3-oxo-10(R)-hydroxy-octadeca-(6E,8E,12Z)-trienoate [mitochondria]. MAR01173, no gene assigned.
- 5-oxo-(6E)-12-epi-LTB4 [cytosol] ⇌ 5-oxo-(6E)-12-epi-LTB4 [mitochondria]. MAR01187, no gene assigned.
- 3-oxo-10(S)-hydroxy-octadeca-(6E,8E,12Z)-trienoate [cytosol] ⇌ 3-oxo-10(S)-hydroxy-octadeca-(6E,8E,12Z)-trienoate [mitochondria]. MAR01215, no gene assigned.
- 20-COOH-10,11-dihydro-LTB4 [cytosol] ⇌ 20-COOH-10,11-dihydro-LTB4 [mitochondria]. MAR01243, no gene assigned.
- 10,11-dihydro-LTB4-CoA [cytosol] → 10,11-dihydro-LTB4-CoA [mitochondria]. MAR01267, no gene assigned.
- 10,11-dihydro-12-epi-LTB4 [cytosol] ⇌ 10,11-dihydro-12-epi-LTB4 [mitochondria]. MAR01284, no gene assigned.
- HMG-CoA [cytosol] ⇌ HMG-CoA [mitochondria]. MAR01572, no gene assigned.
- 5beta-cholestan-3alpha,7alpha,12alpha-triol [cytosol] ⇌ 5beta-cholestan-3alpha,7alpha,12alpha-triol [mitochondria]. MAR01602, no gene assigned.
- cholesterol-STAR [cytosol] ⇌ cholesterol-STAR [mitochondria]. MAR01925, no gene assigned.
- isocaproic-aldehyde [mitochondria] → isocaproic-aldehyde [cytosol]. MAR01930, no gene assigned.
- isocaproic-aldehyde [cytosol] ⇌ isocaproic-aldehyde [extracellular]. MAR08100, no gene assigned.
- pregnenolone [cytosol] ⇌ pregnenolone [mitochondria]. MAR01936, no gene assigned.
- 11-deoxycortisol [cytosol] → 11-deoxycortisol [mitochondria]. MAR01994, no gene assigned.
- cortisol [cytosol] ⇌ cortisol [mitochondria]. MAR01997, no gene assigned.
- 11-deoxycorticosterone [cytosol] → 11-deoxycorticosterone [mitochondria]. MAR02008, no gene assigned.
- aldosterone [mitochondria] → aldosterone [cytosol]. MAR02012, no gene assigned.
- aldosterone [cytosol] ⇌ aldosterone [extracellular]. MAR02013, no gene assigned.
- estrone-2,3-quinone [cytosol] ⇌ estrone-2,3-quinone [mitochondria]. MAR02065, no gene assigned.
- estrone-3,4-quinone [cytosol] ⇌ estrone-3,4-quinone [mitochondria]. MAR02080, no gene assigned.
- 17beta-estradiol-3,4-quinone [cytosol] + H+ [inner mitochondria] → 17beta-estradiol-3,4-quinone [mitochondria] + H+ [mitochondria]. MAR02094, no gene assigned.
- 17beta-estradiol-2,3-quinone [cytosol] ⇌ 17beta-estradiol-2,3-quinone [mitochondria]. MAR02105, no gene assigned.
- 2-methyl-3-oxopropanoate [cytosol] ⇌ 2-methyl-3-oxopropanoate [mitochondria]. MAR03762, no gene assigned.
- methylmalonate [cytosol] ⇌ methylmalonate [mitochondria]. MAR03789, no gene assigned.
- L-glutamate 5-semialdehyde [cytosol] ⇌ L-glutamate 5-semialdehyde [mitochondria]. MAR03818, no gene assigned.
- H2O2 [cytosol] ⇌ H2O2 [mitochondria]. MAR03946, no gene assigned.
- aminoacetone [mitochondria] → aminoacetone [cytosol]. MAR03954, no gene assigned.
- aminoacetone [extracellular] ⇌ aminoacetone [cytosol]. Assumed Passive Diffusion into Extracellular Space, no gene assigned.
- thiamin-PP [cytosol] + H+ [inner mitochondria] → H+ [mitochondria] + thiamin-PP [mitochondria]. MAR04205, no gene assigned.
- nicotinamide D-ribonucleotide [cytosol] ⇌ nicotinamide D-ribonucleotide [mitochondria]. MAR04266, no gene assigned.
- phenylacetaldehyde [cytosol] + H+ [inner mitochondria] → H+ [mitochondria] + phenylacetaldehyde [mitochondria]. MAR04684, no gene assigned.
- phenylacetaldehyde [cytosol] ⇌ phenylacetaldehyde [mitochondria]. Intracellular Transport of Pacald, no gene assigned.
- pantetheine [cytosol] ⇌ pantetheine [mitochondria]. MAR04720, no gene assigned.
- N-pantothenoylcysteine [cytosol] ⇌ N-pantothenoylcysteine [mitochondria]. MAR04729, no gene assigned.
- protoporphyrinogen [cytosol] → protoporphyrinogen [mitochondria]. MAR04754, encoded by ABCB6.
- protoporphyrin [cytosol] ⇌ protoporphyrin [mitochondria]. MAR04756, encoded by ABCB6.
- heme [cytosol] ⇌ heme [mitochondria]. MAR04760, encoded by ABCB6.
- GDP [cytosol] + GTP [mitochondria] ⇌ GDP [mitochondria] + GTP [cytosol]. MAR04843, encoded by ALDH3A1 or ALDH3B2 or ALDH1A3.
- dUMP [mitochondria] → dUMP [cytosol]. MAR04850, no gene assigned.
- dUMP [cytosol] ⇌ dUMP [nucleus]. MAR07859, no gene assigned.
- malonate [cytosol] + Pi [mitochondria] → malonate [mitochondria] + Pi [cytosol]. MAR04870, encoded by SLC25A10.
- NH3 [cytosol] ⇌ NH3 [mitochondria]. MAR04874, no gene assigned.
- H2O [cytosol] ⇌ H2O [mitochondria]. MAR04888, encoded by AQP8.
- O2 [cytosol] ⇌ O2 [mitochondria]. MAR04898, no gene assigned.
- ATP [cytosol] + Pi [mitochondria] → ATP [mitochondria] + Pi [cytosol]. MAR04905, no gene assigned.
- CoA [cytosol] ⇌ CoA [mitochondria]. MAR04914, encoded by SLC25A16 or SLC25A42.
- CO2 [cytosol] ⇌ CO2 [mitochondria]. MAR04922, no gene assigned.
- urea [cytosol] ⇌ urea [mitochondria]. MAR04951, encoded by AQP9.
- thymine [cytosol] → thymine [mitochondria]. MAR04979, no gene assigned.
- dGMP [mitochondria] → dGMP [cytosol]. MAR04998, no gene assigned.
- dGMP [cytosol] ⇌ dGMP [nucleus]. MAR13085, no gene assigned.
- dihydrothymine [mitochondria] → dihydrothymine [cytosol]. MAR05014, no gene assigned.
- dihydrothymine [cytosol] + Na+ [cytosol] ⇌ Na+ [extracellular] + dihydrothymine [extracellular]. Transport of 5, 6-Dihydrothymine, Sodium Symport (EC 3.1.1.4), no gene assigned.
- dihydrothymine [cytosol] ⇌ dihydrothymine [extracellular]. Transport of 5, 6-Dihydrothymine, Diffusion (EC 3.1.1.4), no gene assigned.
- NH4+ [cytosol] ⇌ NH4+ [mitochondria]. MAR05022, encoded by RHAG or RHBG or RHCG.
- guanosine [mitochondria] → guanosine [cytosol]. MAR05036, encoded by SLC29A1.
- guanosine [cytosol] ⇌ guanosine [extracellular]. MAR05037, encoded by SLC29A1 or SLC29A2.
- guanosine [extracellular] + Na+ [extracellular] → guanosine [cytosol] + Na+ [cytosol]. MAR05129, encoded by SLC28A2 or SLC28A3.
- guanosine [cytosol] ⇌ guanosine [lysosome]. MAR07729, encoded by SLC29A3.
- guanosine [extracellular] + H+ [extracellular] ⇌ guanosine [cytosol] + H+ [cytosol]. Guanosine Transport in via Proton Symport Reversible, encoded by SLC28A3.
- guanosine [extracellular] + 2 Na+ [extracellular] → guanosine [cytosol] + 2 Na+ [cytosol]. MAR06360, encoded by SLC28A3.
- Pi [cytosol] + H+ [inner mitochondria] → H+ [mitochondria] + Pi [mitochondria]. MAR05043, encoded by SLC25A3.
- mitoApo-[ACP] [cytosol] → mitoApo-[ACP] [mitochondria]. MAR05222, no gene assigned.
- STAR [mitochondria] → STAR [cytosol]. MAR05225, no gene assigned.
- STAR [cytosol] → STAR [lysosome]. MAR05224, no gene assigned.
- dTMP [cytosol] ⇌ dTMP [mitochondria]. MAR05304, no gene assigned.
- ADP [cytosol] + ATP [mitochondria] ⇌ ADP [mitochondria] + ATP [cytosol]. ATP:ADP phosphatransferase, encoded by SLC25A5 or SLC25A4 or SLC25A6.
- ATP [mitochondria] + dATP [cytosol] → ATP [cytosol] + dATP [mitochondria]. MAR06338, encoded by SLC25A19.
- ATP [mitochondria] + dGTP [cytosol] → ATP [cytosol] + dGTP [mitochondria]. MAR06339, encoded by SLC25A19.
- ATP [mitochondria] + dUTP [cytosol] → ATP [cytosol] + dUTP [mitochondria]. MAR06340, encoded by SLC25A19.
- ADP [mitochondria] + dATP [cytosol] → ADP [cytosol] + dATP [mitochondria]. MAR06341, encoded by SLC25A19.
- ADP [mitochondria] + dGTP [cytosol] → ADP [cytosol] + dGTP [mitochondria]. MAR06342, encoded by SLC25A19.
- ADP [mitochondria] + dUTP [cytosol] → ADP [cytosol] + dUTP [mitochondria]. MAR06343, encoded by SLC25A19.
- 3-carboxy-alpha-chromanol [cytosol] ⇌ 3-carboxy-alpha-chromanol [mitochondria]. MAR06438, no gene assigned.
- gamma-carboxyethyl-hydroxychroman [mitochondria] → gamma-carboxyethyl-hydroxychroman [cytosol]. MAR06454, no gene assigned.
- 13-carboxy-gamma-tocopherol [cytosol] → 13-carboxy-gamma-tocopherol [mitochondria]. MAR06469, no gene assigned.
- FAD [mitochondria] + FADH2 [cytosol] ⇌ FAD [cytosol] + FADH2 [mitochondria]. MAR06513, no gene assigned.
- hydrogen-cyanide [cytosol] ⇌ hydrogen-cyanide [mitochondria]. MAR06517, no gene assigned.
- thioredoxin [cytosol] + H+ [inner mitochondria] → H+ [mitochondria] + thioredoxin [mitochondria]. MAR06618, no gene assigned.
- oxidized thioredoxin [cytosol] + H+ [inner mitochondria] → H+ [mitochondria] + oxidized thioredoxin [mitochondria]. MAR06620, no gene assigned.
- 4-hydroxybenzoate [cytosol] ⇌ 4-hydroxybenzoate [mitochondria]. MAR06890, no gene assigned.
- all-trans-decaprenyl-diphosphate [cytosol] ⇌ all-trans-decaprenyl-diphosphate [mitochondria]. MAR06902, no gene assigned.
- H+ [cytosol] → H+ [mitochondria]. MAR07638, encoded by SLC25A14 or UCP1 or SLC25A27 or UCP3 or UCP2.
- glyoxalate [cytosol] ⇌ glyoxalate [mitochondria]. MAR07708, no gene assigned.
- succinyl-CoA [cytosol] + H+ [inner mitochondria] → H+ [mitochondria] + succinyl-CoA [mitochondria]. MAR07757, encoded by DBI.
- SAH [cytosol] + SAM [mitochondria] ⇌ SAH [mitochondria] + SAM [cytosol]. MAR07769, encoded by SLC25A26.
- ATP [mitochondria] + dTTP [cytosol] → ATP [cytosol] + dTTP [mitochondria]. MAR07833, encoded by SLC25A19.
- ADP [mitochondria] + dTTP [cytosol] → ADP [cytosol] + dTTP [mitochondria]. MAR07834, encoded by SLC25A19.
- ADP [mitochondria] + dCTP [cytosol] → ADP [cytosol] + dCTP [mitochondria]. MAR07845, encoded by SLC25A19.
- ATP [mitochondria] + dCTP [cytosol] → ATP [cytosol] + dCTP [mitochondria]. MAR07846, encoded by SLC25A19.
- 10-formyl-THF-glu(5) [mitochondria] → 10-formyl-THF-glu(5) [cytosol]. MAR07914, no gene assigned.
- 10-formyl-THF-glu(5) [cytosol] → 10-formyl-THF-glu(5) [lysosome]. MAR07915, no gene assigned.
- 10-formyl-THF-glu(6) [mitochondria] → 10-formyl-THF-glu(6) [cytosol]. MAR07917, no gene assigned.
- 10-formyl-THF-glu(6) [cytosol] → 10-formyl-THF-glu(6) [lysosome]. MAR07918, no gene assigned.
- 10-formyl-THF-glu(7) [mitochondria] → 10-formyl-THF-glu(7) [cytosol]. MAR07923, no gene assigned.
- 10-formyl-THF-glu(7) [cytosol] → 10-formyl-THF-glu(7) [lysosome]. MAR07924, no gene assigned.
- vitamin D2 [cytosol] ⇌ vitamin D2 [mitochondria]. MAR07995, no gene assigned.
- 25-hydroxyvitamin D2 [cytosol] ⇌ 25-hydroxyvitamin D2 [mitochondria]. MAR07998, no gene assigned.
- (24R)-24,25-dihydroxycalciol [mitochondria] → (24R)-24,25-dihydroxycalciol [cytosol]. MAR08000, no gene assigned.
- (24R)-24,25-dihydroxycalciol [cytosol] → (24R)-24,25-dihydroxycalciol [extracellular]. MAR08007, no gene assigned.
- 24R,25-dihyoxyvitamin D2 [mitochondria] → 24R,25-dihyoxyvitamin D2 [cytosol]. MAR08001, no gene assigned.
- 24R,25-dihyoxyvitamin D2 [cytosol] → 24R,25-dihyoxyvitamin D2 [extracellular]. MAR08002, no gene assigned.
- calcidiol [cytosol] ⇌ calcidiol [mitochondria]. MAR08009, no gene assigned.
- L-3-amino-isobutanoate [mitochondria] → L-3-amino-isobutanoate [cytosol]. MAR08089, encoded by ABAT.
- L-3-amino-isobutanoate [cytosol] → L-3-amino-isobutanoate [extracellular]. MAR08090, no gene assigned.
- L-3-amino-isobutanoate [extracellular] + 2 Na+ [extracellular] ⇌ L-3-amino-isobutanoate [cytosol] + 2 Na+ [cytosol]. 3-Amino-Isobutyrate Transport, Sodium Symport, no gene assigned.
- H+ [extracellular] + L-3-amino-isobutanoate [extracellular] ⇌ H+ [cytosol] + L-3-amino-isobutanoate [cytosol]. 3-Amino-Isobutyrate Transport, Proton Symport, no gene assigned.
- pentaglutamyl-folate(THF) [mitochondria] → pentaglutamyl-folate(THF) [cytosol]. MAR08120, no gene assigned.
- pentaglutamyl-folate(THF) [cytosol] → pentaglutamyl-folate(THF) [lysosome]. MAR08119, no gene assigned.
- hexaglutamyl-folate(DHF) [mitochondria] → hexaglutamyl-folate(DHF) [cytosol]. MAR08122, no gene assigned.
- hexaglutamyl-folate(DHF) [cytosol] → hexaglutamyl-folate(DHF) [lysosome]. MAR08121, no gene assigned.
- hexaglutamyl-folate(THF) [mitochondria] → hexaglutamyl-folate(THF) [cytosol]. MAR08124, no gene assigned.
- hexaglutamyl-folate(THF) [cytosol] → hexaglutamyl-folate(THF) [lysosome]. MAR08123, no gene assigned.
- heptaglutamyl-folate(DHF) [mitochondria] → heptaglutamyl-folate(DHF) [cytosol]. MAR08126, no gene assigned.
- heptaglutamyl-folate(DHF) [cytosol] → heptaglutamyl-folate(DHF) [lysosome]. MAR08125, no gene assigned.
- heptaglutamyl-folate(THF) [mitochondria] → heptaglutamyl-folate(THF) [cytosol]. MAR08128, no gene assigned.
- heptaglutamyl-folate(THF) [cytosol] → heptaglutamyl-folate(THF) [lysosome]. MAR08127, no gene assigned.
- acetaldehyde [cytosol] ⇌ acetaldehyde [mitochondria]. MAR08356, no gene assigned.
- O2- [cytosol] ⇌ O2- [mitochondria]. MAR08411, no gene assigned.
- lactaldehyde [cytosol] ⇌ lactaldehyde [mitochondria]. MAR08505, no gene assigned.
- (R)-S-lactoylglutathione [cytosol] ⇌ (R)-S-lactoylglutathione [mitochondria]. MAR08510, no gene assigned.
- indole-3-acetaldehyde [cytosol] ⇌ indole-3-acetaldehyde [mitochondria]. MAR08562, no gene assigned.
- cob(II)alamin [cytosol] → cob(II)alamin [mitochondria]. MAR08614, encoded by MMAA.
- N-acetyl-L-aspartate [mitochondria] → N-acetyl-L-aspartate [cytosol]. MAR08627, no gene assigned.
- 3 Na+ [cytosol] + N-acetyl-L-aspartate [cytosol] ⇌ 3 Na+ [extracellular] + N-acetyl-L-aspartate [extracellular]. Transport of N-Acetyl-L-Aspartate, no gene assigned.
- corticosterone [cytosol] ⇌ corticosterone [mitochondria]. MAR08680, no gene assigned.
- sarcosine [cytosol] ⇌ sarcosine [mitochondria]. MAR08731, no gene assigned.
- hydroxypyruvate [cytosol] ⇌ hydroxypyruvate [mitochondria]. MAR08776, no gene assigned.
- thiocyanate [mitochondria] → thiocyanate [cytosol]. MAR08848, no gene assigned.
- thiocyanate [cytosol] ⇌ thiocyanate [extracellular]. MAR06514, no gene assigned.
- itaconate [cytosol] ⇌ itaconate [mitochondria]. MAR09174, no gene assigned.
- agmatine [cytosol] ⇌ agmatine [mitochondria]. MAR09194, no gene assigned.
- glycolate [mitochondria] ⇌ glycolate [cytosol]. MAR09675, no gene assigned.
- glycolate [cytosol] → glycolate [peroxisome]. MAR07705, no gene assigned.
- glycolate [cytosol] ⇌ glycolate [extracellular]. Diffusion of Glycolate, no gene assigned.
- indoleacetate [mitochondria] ⇌ indoleacetate [cytosol]. MAR09676, no gene assigned.
- indoleacetate [cytosol] ⇌ indoleacetate [extracellular]. Transport of Indole-3-Acetate, no gene assigned.
- L-1-pyrroline-3-hydroxy-5-carboxylate [mitochondria] ⇌ L-1-pyrroline-3-hydroxy-5-carboxylate [cytosol]. MAR09677, no gene assigned.
- 20-COOH-LTB4 [cytosol] ⇌ 20-COOH-LTB4 [peroxisome]. MAR01135, no gene assigned.
- 5-oxo-6-trans-LTB4 [cytosol] ⇌ 5-oxo-6-trans-LTB4 [peroxisome]. MAR01144, no gene assigned.
- 3-oxo-10(R)-hydroxy-octadeca-(6E,8E,12Z)-trienoate [cytosol] ⇌ 3-oxo-10(R)-hydroxy-octadeca-(6E,8E,12Z)-trienoate [peroxisome]. MAR01172, no gene assigned.
- 5-oxo-(6E)-12-epi-LTB4 [cytosol] ⇌ 5-oxo-(6E)-12-epi-LTB4 [peroxisome]. MAR01188, no gene assigned.
- 3-oxo-10(S)-hydroxy-octadeca-(6E,8E,12Z)-trienoate [cytosol] ⇌ 3-oxo-10(S)-hydroxy-octadeca-(6E,8E,12Z)-trienoate [peroxisome]. MAR01214, no gene assigned.
- 20-COOH-10,11-dihydro-LTB4 [cytosol] ⇌ 20-COOH-10,11-dihydro-LTB4 [peroxisome]. MAR01242, no gene assigned.
- 10,11-dihydro-LTB4-CoA [cytosol] → 10,11-dihydro-LTB4-CoA [peroxisome]. MAR01268, no gene assigned.
- 10,11-dihydro-12-epi-LTB4 [cytosol] ⇌ 10,11-dihydro-12-epi-LTB4 [peroxisome]. MAR01283, no gene assigned.
- (R)-mevalonate [cytosol] ⇌ (R)-mevalonate [peroxisome]. MAR01443, encoded by SLC16A1.
- estrone-2,3-quinone [cytosol] ⇌ estrone-2,3-quinone [peroxisome]. MAR02067, no gene assigned.

Subsystem: Transport